A KEGG organism pathway
Organism: Mycolicibacterium farcinogenes (Prokaryotes > Bacteria > Actinomycetota > Mycolicibacterium)
Genes are placed on KEGG's reference pathway by orthology. The organism may not use every step.

## Reaction sequence 1
Step 1: ADP => dADP. dADP + Thioredoxin disulfide + H2O <=> Thioredoxin + ADP (R02017, EC 1.17.4.1). Catalysed by ribonucleoside-diphosphate reductase alpha chain: nrdE (K6L26_21355); ribonucleoside-diphosphate reductase beta chain: nrdF (K6L26_16760), nrdF (K6L26_21230), K6L26_29960.
Step 2: dADP <=> dATP. ATP + dADP <=> ADP + dATP (R01137, EC 2.7.4.6). Catalysed by nucleoside-diphosphate kinase: ndk (K6L26_12095).
Step 3: New starting compound: GDP => dGDP. dGDP + Thioredoxin disulfide + H2O <=> GDP + Thioredoxin (R02019, EC 1.17.4.1). Catalysed by ribonucleoside-diphosphate reductase alpha chain: nrdE; ribonucleoside-diphosphate reductase beta chain: nrdF, K6L26_29960.
Step 4: dGDP <=> dGTP. ATP + dGDP <=> ADP + dGTP (R01857, EC 2.7.4.6). Catalysed by nucleoside-diphosphate kinase: ndk.
Step 5: New starting compound: CDP => dCDP. dCDP + Thioredoxin disulfide + H2O <=> Thioredoxin + CDP (R02024, EC 1.17.4.1). Catalysed by ribonucleoside-diphosphate reductase alpha chain: nrdE; ribonucleoside-diphosphate reductase beta chain: nrdF, K6L26_29960.
Step 6: dCDP <=> dCTP. ATP + dCDP <=> ADP + dCTP (R02326, EC 2.7.4.6). Catalysed by nucleoside-diphosphate kinase: ndk.
Step 7: New starting compound: UDP <=> dUDP. dUDP + Thioredoxin disulfide + H2O <=> Thioredoxin + UDP (R02018, EC 1.17.4.1). Catalysed by ribonucleoside-diphosphate reductase alpha chain: nrdE; ribonucleoside-diphosphate reductase beta chain: nrdF, K6L26_29960.
Step 8: dUDP <=> dUTP. ATP + dUDP <=> ADP + dUTP (R02331, EC 2.7.4.6). Catalysed by nucleoside-diphosphate kinase: ndk.

## Reaction sequence 2
Step 1: UDP <=> dUDP. Reaction R02018 (nrdE, nrdF, K6L26_29960), as in step 7 of reaction sequence 1.
Step 2: dUDP <=> dUTP. Reaction R02331 (ndk), as in step 8 of reaction sequence 1.
Step 3: dUTP => dUMP. dUTP + H2O <=> dUMP + Diphosphate (R02100, EC 3.6.1.23). Catalysed by dUTP diphosphatase: dut (K6L26_19220).
Step 4: dUMP => dTMP. dUMP + 5,10-Methylenetetrahydrofolate <=> Dihydrofolate + dTMP (R02101, EC 2.1.1.45). Catalysed by thymidylate synthase: K6L26_19665. Alternatively: 5,10-Methylenetetrahydrofolate + dUMP + NADPH + H+ <=> Tetrahydrofolate + dTMP + NADP+ (R06613, EC 2.1.1.148). Catalysed by thymidylate synthase (FAD): thyX (K6L26_19600).
Step 5: dTMP => dTDP. ATP + dTMP <=> ADP + dTDP (R02094, EC 2.7.4.9). Catalysed by dTMP kinase: K6L26_23055.
Step 6: dTDP <=> dTTP. ATP + dTDP <=> ADP + dTTP (R02093, EC 2.7.4.6). Catalysed by nucleoside-diphosphate kinase: ndk.

## Reaction sequence 3
Step 1: IMP => Xanthosine 5'-phosphate. IMP + NAD+ + H2O <=> Xanthosine 5'-phosphate + NADH + H+ (R01130, EC 1.1.1.205). Catalysed by IMP dehydrogenase: K6L26_24505, guaB (K6L26_24510).
Step 2: Xanthosine 5'-phosphate => GMP. ATP + Xanthosine 5'-phosphate + Ammonia <=> AMP + Diphosphate + GMP (R01230, EC 6.3.5.2). Catalysed by GMP synthase (glutamine-hydrolysing): guaA (K6L26_24445). Alternatively: ATP + Xanthosine 5'-phosphate + L-Glutamine + H2O <=> AMP + Diphosphate + GMP + L-Glutamate (R01231, EC 6.3.5.2). Catalysed by GMP synthase (glutamine-hydrolysing): guaA.
Step 3: GMP <=> GDP. ATP + GMP <=> ADP + GDP (R00332, EC 2.7.4.8). Catalysed by guanylate kinase: gmk (K6L26_18215).
Step 4: GDP <=> GTP. ATP + GDP <=> ADP + GTP (R00330, EC 2.7.4.6). Catalysed by nucleoside-diphosphate kinase: ndk.

## Reaction sequence 4
Step 1: UMP <=> UDP. ATP + UMP <=> ADP + UDP (R00158, EC 2.7.4.22). Catalysed by uridylate kinase: pyrH (K6L26_20260).
Step 2: UDP <=> UTP. ATP + UDP <=> ADP + UTP (R00156, EC 2.7.4.6). Catalysed by nucleoside-diphosphate kinase: ndk.
Step 3: UTP => CTP. ATP + UTP + Ammonia <=> ADP + Orthophosphate + CTP (R00571, EC 6.3.4.2). Catalysed by CTP synthase: K6L26_14895. Alternatively: ATP + UTP + L-Glutamine + H2O <=> ADP + Orthophosphate + CTP + L-Glutamate (R00573, EC 6.3.4.2). Catalysed by CTP synthase: K6L26_14895.
Step 4: CTP <=> CDP. ATP + CDP <=> ADP + CTP (R00570, EC 2.7.4.6). Catalysed by nucleoside-diphosphate kinase: ndk.

## Reaction sequence 5 (genes listed for only part of it)
Step 1: AMP => IMP. Reaction R00181. No gene is listed for this step.
Step 2: IMP => Inosine. IMP + H2O <=> Inosine + Orthophosphate (R01126, EC 3.1.3.5). Catalysed by 5'-nucleotidase: K6L26_20540.
Step 3: From the substrate of step 1: AMP => Adenosine. AMP + H2O <=> Adenosine + Orthophosphate (R00183, EC 3.1.3.5). Catalysed by 5'-nucleotidase: K6L26_20540.
Step 4: Adenosine => Inosine. Adenosine + H2O <=> Inosine + Ammonia (R01560, EC 3.5.4.4). Catalysed by adenosine deaminase: K6L26_24095; purine-nucleoside/S-methyl-5'-thioadenosine phosphorylase / adenosine deaminase: pgeF (K6L26_13655).
Step 5: Inosine <=> Hypoxanthine. Inosine + Orthophosphate <=> Hypoxanthine + alpha-D-Ribose 1-phosphate (R01863, EC 2.4.2.1). Catalysed by purine-nucleoside phosphorylase: K6L26_23775; purine-nucleoside/S-methyl-5'-thioadenosine phosphorylase / adenosine deaminase: pgeF; purine/pyrimidine-nucleoside phosphorylase: K6L26_26430.
Step 6: Hypoxanthine => Xanthine. Hypoxanthine + NAD+ + H2O <=> Xanthine + NADH + H+ (R01768, EC 1.17.1.4). Catalysed by xanthine dehydrogenase YagR molybdenum-binding subunit: K6L26_12955, K6L26_28465; xanthine dehydrogenase YagS FAD-binding subunit: K6L26_12945, K6L26_28460; xanthine dehydrogenase YagT iron-sulfur-binding subunit: K6L26_12950, K6L26_28455.
Step 7: Xanthine => Urate. Xanthine + NAD+ + H2O <=> Urate + NADH + H+ (R02103, EC 1.17.1.4). Catalysed by xanthine dehydrogenase YagR molybdenum-binding subunit: K6L26_12955, K6L26_28465; xanthine dehydrogenase YagS FAD-binding subunit: K6L26_12945, K6L26_28460; xanthine dehydrogenase YagT iron-sulfur-binding subunit: K6L26_12950, K6L26_28455.

## Reaction sequence 6
Step 1: IMP => N6-(1,2-Dicarboxyethyl)-AMP. GTP + IMP + L-Aspartate <=> GDP + Orthophosphate + N6-(1,2-Dicarboxyethyl)-AMP (R01135, EC 6.3.4.4). Catalysed by adenylosuccinate synthase: K6L26_28110.
Step 2: N6-(1,2-Dicarboxyethyl)-AMP => AMP. N6-(1,2-Dicarboxyethyl)-AMP <=> Fumarate + AMP (R01083, EC 4.3.2.2). Catalysed by adenylosuccinate lyase: purB (K6L26_06195).
Step 3: AMP <=> ADP. ATP + AMP <=> 2 ADP (R00127, EC 2.7.4.3). Catalysed by adenylate kinase: K6L26_25230.
Step 4: ADP <=> ATP. ATP + NDP <=> ADP + Nucleoside triphosphate (R00331, EC 2.7.4.6). Catalysed by nucleoside-diphosphate kinase: ndk.

## Reaction sequence 7 (genes listed for only part of it)
Step 1: GMP => Guanosine. GMP + H2O <=> Guanosine + Orthophosphate (R01227, EC 3.1.3.5). Catalysed by 5'-nucleotidase: K6L26_20540.
Step 2: Guanosine <=> Guanine. Guanosine + Orthophosphate <=> Guanine + alpha-D-Ribose 1-phosphate (R02147, EC 2.4.2.1). Catalysed by purine-nucleoside phosphorylase: K6L26_23775; purine-nucleoside/S-methyl-5'-thioadenosine phosphorylase / adenosine deaminase: pgeF; purine/pyrimidine-nucleoside phosphorylase: K6L26_26430.
Step 3: Guanine => Xanthine. Reaction R01676. No gene is listed for this step.
Step 4: Xanthine => Urate. Reaction R02103 (K6L26_12955, K6L26_28465, K6L26_12945, K6L26_28460, K6L26_12950, K6L26_28455), as in step 7 of reaction sequence 5.

## Further reactions
- Adenine <=> AMP. AMP + Diphosphate <=> Adenine + 5-Phospho-alpha-D-ribose 1-diphosphate (R00190, EC 2.4.2.7). Catalysed by adenine phosphoribosyltransferase: K6L26_18665.
- Hypoxanthine => IMP. IMP + Diphosphate <=> Hypoxanthine + 5-Phospho-alpha-D-ribose 1-diphosphate (R01132, EC 2.4.2.8). Catalysed by hypoxanthine phosphoribosyltransferase: hpt (K6L26_04855).
- GMP => IMP. IMP + Ammonia + NADP+ <=> GMP + NADPH + H+ (R01134, EC 1.7.1.7). Catalysed by GMP reductase: K6L26_15375.
- dGTP => Deoxyguanosine. dGTP + H2O <=> Deoxyguanosine + Triphosphate (R01856, EC 3.1.5.1). Catalysed by dGTPase: K6L26_12680.
- dGMP => Deoxyguanosine. dGMP + H2O <=> Deoxyguanosine + Orthophosphate (R01968, EC 3.1.3.5). Catalysed by 5'-nucleotidase: K6L26_20540.
- Deoxyguanosine <=> Guanine. Deoxyguanosine + Orthophosphate <=> Guanine + 2-Deoxy-D-ribose 1-phosphate (R01969, EC 2.4.2.1). Catalysed by purine-nucleoside phosphorylase: K6L26_23775.
- Guanine => GMP. GMP + Diphosphate <=> Guanine + 5-Phospho-alpha-D-ribose 1-diphosphate (R01229, EC 2.4.2.8). Catalysed by hypoxanthine phosphoribosyltransferase: hpt.
- dGMP <=> dGDP. ATP + dGMP <=> ADP + dGDP (R02090, EC 2.7.4.8). Catalysed by guanylate kinase: gmk.
- Uracil => UMP. UMP + Diphosphate <=> Uracil + 5-Phospho-alpha-D-ribose 1-diphosphate (R00966, EC 2.4.2.9). Catalysed by uracil phosphoribosyltransferase: upp (K6L26_23805); pyrimidine operon attenuation protein / uracil phosphoribosyltransferase: pyrR (K6L26_18260).
- UMP => Uridine. UMP + H2O <=> Uridine + Orthophosphate (R00963, EC 3.1.3.5). Catalysed by 5'-nucleotidase: K6L26_20540.
- Uridine <=> Uracil. Uridine + Orthophosphate <=> Uracil + alpha-D-Ribose 1-phosphate (R01876, EC 2.4.2.2). Catalysed by purine/pyrimidine-nucleoside phosphorylase: K6L26_26430.
- CMP => Cytidine. CMP + H2O <=> Cytidine + Orthophosphate (R00511, EC 3.1.3.5). Catalysed by 5'-nucleotidase: K6L26_20540.
- CMP <=> CDP. ATP + CMP <=> ADP + CDP (R00512, EC 2.7.4.25). Catalysed by CMP/dCMP kinase: cmk (K6L26_14935).
- Cytidine => Uridine. Cytidine + H2O <=> Uridine + Ammonia (R01878, EC 3.5.4.5). Catalysed by cytidine deaminase: K6L26_24105.
- Cytidine <=> Cytosine. Cytidine + Orthophosphate <=> Cytosine + alpha-D-Ribose 1-phosphate (R02296, EC 2.4.2.2). Catalysed by purine/pyrimidine-nucleoside phosphorylase: K6L26_26430.
- dUMP => dUDP. ATP + dUMP <=> ADP + dUDP (R02098, EC 2.7.4.9). Catalysed by dTMP kinase: K6L26_23055.
- dUMP => Deoxyuridine. dUMP + H2O <=> Deoxyuridine + Orthophosphate (R02102, EC 3.1.3.5). Catalysed by 5'-nucleotidase: K6L26_20540.
- dCMP => Deoxycytidine. dCMP + H2O <=> Deoxycytidine + Orthophosphate (R01664, EC 3.1.3.5). Catalysed by 5'-nucleotidase: K6L26_20540.
- dCMP <=> dCDP. ATP + dCMP <=> ADP + dCDP (R01665, EC 2.7.4.25). Catalysed by CMP/dCMP kinase: cmk.
- Deoxycytidine => Deoxyuridine. Deoxycytidine + H2O <=> Deoxyuridine + Ammonia (R02485, EC 3.5.4.5). Catalysed by cytidine deaminase: K6L26_24105.
- dCTP => dUTP. dCTP + H2O <=> dUTP + Ammonia (R02325, EC 3.5.4.13). Catalysed by dCTP deaminase: dcd (K6L26_28500).
- dTMP => Thymidine. dTMP + H2O <=> Thymidine + Orthophosphate (R01569, EC 3.1.3.5). Catalysed by 5'-nucleotidase: K6L26_20540.
- Thymidine <=> Thymine. Thymidine + Orthophosphate <=> Thymine + 2-Deoxy-D-ribose 1-phosphate (R01570, EC 2.4.2.2, 2.4.2.4). Catalysed by thymidine phosphorylase: K6L26_24100; purine/pyrimidine-nucleoside phosphorylase: K6L26_26430.
- dTTP => dTMP. dTTP + H2O <=> dTMP + Diphosphate (R11323, EC 3.6.1.9, 3.6.1.-). Catalysed by nucleoside triphosphate diphosphatase: K6L26_08225; nucleoside triphosphate pyrophosphatase: K6L26_23370.
- Inosine => Hypoxanthine. Inosine + H2O <=> Hypoxanthine + D-Ribose (R01770, EC 3.2.2.1). Catalysed by purine nucleosidase: K6L26_24405.
- Adenosine <=> AMP. ATP + Adenosine <=> ADP + AMP (R00185, EC 2.7.1.20). Catalysed by adenosine kinase: K6L26_13425.
- Adenosine => Adenine. Adenosine + H2O <=> Adenine + D-Ribose (R01245, EC 3.2.2.1). Catalysed by purine nucleosidase: K6L26_24405.
- Adenosine <=> Adenine. Adenosine + Orthophosphate <=> Adenine + alpha-D-Ribose 1-phosphate (R01561, EC 2.4.2.1). Catalysed by purine-nucleoside phosphorylase: K6L26_23775; purine-nucleoside/S-methyl-5'-thioadenosine phosphorylase / adenosine deaminase: pgeF; purine/pyrimidine-nucleoside phosphorylase: K6L26_26430.
- Xanthine => Xanthosine 5'-phosphate. Xanthosine 5'-phosphate + Diphosphate <=> Xanthine + 5-Phospho-alpha-D-ribose 1-diphosphate (R02142, EC 2.4.2.8). Catalysed by hypoxanthine phosphoribosyltransferase: hpt.
- Xanthosine 5'-phosphate => Xanthosine. Xanthosine 5'-phosphate + H2O <=> Xanthosine + Orthophosphate (R02719, EC 3.1.3.5). Catalysed by 5'-nucleotidase: K6L26_20540.
- Xanthosine => Xanthine. Xanthosine + H2O <=> Xanthine + D-Ribose (R02143, EC 3.2.2.1). Catalysed by purine nucleosidase: K6L26_24405.
- Xanthosine <=> Xanthine. Xanthosine + Orthophosphate <=> Xanthine + alpha-D-Ribose 1-phosphate (R02297, EC 2.4.2.1). Catalysed by purine-nucleoside phosphorylase: K6L26_23775; purine/pyrimidine-nucleoside phosphorylase: K6L26_26430.
- ATP => AMP. ATP + H2O <=> AMP + Diphosphate (R00087, EC 3.6.1.9). Catalysed by nucleoside triphosphate diphosphatase: K6L26_08225.
- GTP => GMP. GTP + H2O <=> GMP + Diphosphate (R00426, EC 3.6.1.9). Catalysed by nucleoside triphosphate diphosphatase: K6L26_08225.
- UTP => UMP. UTP + H2O <=> UMP + Diphosphate (R00662, EC 3.6.1.9, 3.6.1.-). Catalysed by nucleoside triphosphate diphosphatase: K6L26_08225; nucleoside triphosphate pyrophosphatase: K6L26_23370.
- CTP => CMP. CTP + H2O <=> CMP + Diphosphate (R00515, EC 3.6.1.9, 3.6.1.-). Catalysed by nucleoside triphosphate diphosphatase: K6L26_08225; nucleoside triphosphate pyrophosphatase: K6L26_23370.
- Guanosine => Guanine. Guanosine + H2O <=> Guanine + D-Ribose (R01677, EC 3.2.2.1). Catalysed by purine nucleosidase: K6L26_24405.
- XTP => Xanthosine 5'-phosphate. XTP + H2O <=> Xanthosine 5'-phosphate + Diphosphate (R02720, EC 3.6.1.66). Catalysed by XTP/dITP diphosphohydrolase: rdgB (K6L26_10630).
- dIDP <=> dITP. ATP + dIDP <=> ADP + dITP (R03530, EC 2.7.4.6). Catalysed by nucleoside-diphosphate kinase: ndk.
- dITP => 2'-Deoxyinosine 5'-phosphate. dITP + H2O <=> 2'-Deoxyinosine 5'-phosphate + Diphosphate (R03531, EC 3.6.1.66). Catalysed by XTP/dITP diphosphohydrolase: rdgB.
- 2'-Deoxyinosine 5'-phosphate => Deoxyinosine. 2'-Deoxyinosine 5'-phosphate + H2O <=> Deoxyinosine + Orthophosphate (R12958, EC 3.1.3.5). Catalysed by 5'-nucleotidase: K6L26_20540.
- Deoxyinosine <=> Hypoxanthine. Deoxyinosine + Orthophosphate <=> Hypoxanthine + 2-Deoxy-D-ribose 1-phosphate (R02748, EC 2.4.2.1). Catalysed by purine-nucleoside phosphorylase: K6L26_23775.
- IDP <=> ITP. ATP + IDP <=> ADP + ITP (R00722, EC 2.7.4.6). Catalysed by nucleoside-diphosphate kinase: ndk.
- dAMP <=> dADP. ATP + dAMP <=> ADP + dADP (R01547, EC 2.7.4.3). Catalysed by adenylate kinase: K6L26_25230.
- dAMP => Deoxyadenosine. dAMP + H2O <=> Deoxyadenosine + Orthophosphate (R02088, EC 3.1.3.5). Catalysed by 5'-nucleotidase: K6L26_20540.
- Deoxyadenosine => Deoxyinosine. Deoxyadenosine + H2O <=> Deoxyinosine + Ammonia (R02556, EC 3.5.4.4). Catalysed by adenosine deaminase: K6L26_24095.
- Deoxyadenosine <=> Adenine. Deoxyadenosine + Orthophosphate <=> Adenine + 2-Deoxy-D-ribose 1-phosphate (R02557, EC 2.4.2.1). Catalysed by purine-nucleoside phosphorylase: K6L26_23775.

This pathway is Nucleotide metabolism - Mycolicibacterium farcinogenes.
KEGG pathway mfg01232
Class: Pathway map

## Modules complete in this genome
- Adenine ribonucleotide biosynthesis, IMP => ADP,ATP (M00049)
- Guanine ribonucleotide biosynthesis, IMP => GDP,GTP (M00050)
- Pyrimidine ribonucleotide biosynthesis, UMP => UDP/UTP,CDP/CTP (M00052)
- Deoxyribonucleotide biosynthesis, ADP/GDP/CDP/UDP => dATP/dGTP/dCTP/dUTP (M00053)
- Pyrimidine deoxyribonucleotide biosynthesis, UDP => dTTP (M00938)
- Adenine ribonucleotide degradation, AMP => Urate (M00958)
